1-Acyl-sn-glycero-3-phosphoglycerol (N-C16:0) metabolism (SMP0711233)

Organism: Meiothermus silvanus DSM 9946
Category: Metabolite Pathway / Metabolic
Propagated by homology from SMP0653502

Summary:
The metabolism of 1-Acyl-sn-glycero-3-phosphoethanolamine compounds represents a tightly coordinated sequence of biosynthetic and degradative processes that connect lipid metabolism with central carbon pathways such as glycolysis. The pathway typically begins with the formation of glycerol 3-phosphate, generated through the NADPH-dependent reduction of dihydroxyacetone phosphate (DHAP) by glycerol-3-phosphate dehydrogenase, linking the lipid pathway to glycolytic intermediates. This glycerol 3-phosphate then serves as a foundational scaffold for phospholipid biosynthesis. In the first acylation step, glycerol-3-phosphate acyltransferase transfers an acyl group from a corresponding acyl-CoA (such as lauroyl-, myristoyl-, or palmitoyl-CoA) to the sn-1 position, producing a lysophosphatidic acid (LysoPA) species. A second acyl chain, typically unsaturated, is added at the sn-2 position by 1-acylglycerol-3-phosphate O-acyltransferase, forming a fully acylated phosphatidic acid (PA). This PA is then activated by CDP-diglyceride synthetase using cytidine triphosphate (CTP) to yield CDP-diacylglycerol (CDP-DG), a key intermediate in the biosynthesis of phospholipids. Through the action of phosphatidylserine synthase, L-serine is incorporated to form phosphatidylserine (PS), which is subsequently decarboxylated by phosphatidylserine decarboxylase to produce phosphatidylethanolamine (PE). This PE can then undergo N-acylation of its ethanolamine headgroup, catalyzed by phospholipase A1, which transfers an additional acyl group (often saturated) from an acyl-CoA to form 1-Acyl-sn-glycero-3-phosphoethanolamine (N-acyl-PE). At this point, the N-acyl-PE molecule may function as a membrane-associated signaling or structural lipid. However, it can also be routed back into central metabolism. Glycerophosphoryl diester phosphodiesterase hydrolyzes the compound to yield 1-acyl-sn-glycerol 3-phosphate, ethanolamine, and a proton. The liberated ethanolamine is further catabolized by ethanolamine ammonia-lyase, which converts it into acetaldehyde and ammonia. Acetaldehyde is then oxidized by acetaldehyde dehydrogenase in the presence of NAD⁺ and Coenzyme A to form acetyl-CoA, a core metabolic intermediate that feeds directly into the TCA cycle or glycolysis via the acetyl-CoA.